2014_10_29_dead (marichards/methanococcus): Histidine metabolism
Organism: an organism or community that the file does not name
10 reactions and 12 genes.
The model file names no subsystems; reactions are grouped by the subsystem or pathway that their identifiers have in BiGG, VMH, KEGG or MetaCyc, so a group may be only a fragment of its pathway.

- 2-Oxoglutarate + L-histidinol-phosphate ⇌ L-Glutamate + imidazole_acetol-phosphate in the cytosol. 5-Amino-2-oxopentanoate:2-oxoglutarate aminotransferase (EC 2.6.1.9), encoded by mmp1216 and mmp1527.
- ATP + PRPP → PPi + Phosphoribosyl-ATP in the cytosol. 1-(5-Phospho-D-ribosyl)-ATP:pyrophosphate phosphoribosyl-transferase (EC 2.4.2.17), encoded by mmp0947.
- H2O + Phosphoribosyl-ATP → PPi + Phosphoribosyl-AMP in the cytosol. Phosphoribosyl-ATP pyrophosphohydrolase (EC 3.6.1.31), encoded by mmp0280 and mmp0051.
- H2O + Phosphoribosyl-AMP ⇌ phosphoribosylformiminoaicar-phosphate in the cytosol. 1-(5-phospho-D-ribosyl)-AMP 1,6-hydrolase (EC 3.5.4.19), encoded by mmp0280 and mmp0051.
- phosphoribosylformiminoaicar-phosphate ⇌ phosphoribulosylformimino-AICAR-phosphate in the cytosol. N-(5'-Phospho-D-ribosylformimino)-5-amino-1- (EC 5.3.1.16), encoded by mmp0417.
- L-Glutamine + phosphoribulosylformimino-AICAR-phosphate → H + L-Glutamate + AICAR + D-erythro-imidazol-glycerol-phosphate in the cytosol. Imidazole-glycerol-3-phosphate synthase (EC 2.4.2.-, 4.1.3.-, 4.3.2.10), encoded by (mmp0256 or mmp1082) and (mmp1722 or mmp1083).
- D-erythro-imidazol-glycerol-phosphate → H2O + imidazole_acetol-phosphate in the cytosol. D-erythro-1-(Imidazol-4-yl)glycerol 3-phosphate hydro-lyase (EC 4.2.1.19), encoded by mmp0548.
- H2O + L-histidinol-phosphate → H + Phosphate + L-Histidinol in the cytosol. L-Histidinol-phosphate phosphohydrolase (EC 3.1.3.15), encoded by mmp0548.
- NAD + L-Histidinol ⇌ H + NADH + L-Histidinal in the cytosol. L-Histidinol:NAD+ oxidoreductase (EC 1.1.1.23), encoded by mmp0968.
- H2O + NAD + L-Histidinal → 2 H + NADH + L-Histidine in the cytosol. L-Histidinal:NAD+ oxidoreductase (EC 1.1.1.23), encoded by mmp0968.